Path2Models BMID000000140850: Various types of N-glycan biosynthesis
Organism: Sulfolobus islandicus (strain L.D.8.5 / Lassen #2)
1 reaction and 1 gene.
The model assigns no subsystems; reactions are grouped by the KEGG pathway of their KEGG reaction, so a group may be only a fragment of its pathway. Arrows are two-way because the pipeline did not curate directions.

1. R05976_c, EC 2.4.99.18
   Dolichyl diphosphate + MNXM9288 <-> Protein asparagine + MNXM9308  (intracellular)
   Genes: LD85_1283